Pyrimidine synthesis in Weissella koreensis KACC 15510
Subsystem of AGORA2 Weissella koreensis KACC 15510, a genome-scale metabolic model of Weissella koreensis KACC 15510, version 2.01. It holds 17 reactions and 8 genes.

- 2 ATP + L-glutamine + H2O + Bicarbonate -> 2 ADP + Carbamoyl phosphate + L-glutamate + 2 H+ + phosphate in the cytosol. Carbamoyl-Phosphate Synthase (Glutamine-Hydrolysing) (EC 6.3.5.5), encoded by WKK_RS06350 and WKK_RS06345. Rhea 18636; KEGG R00575; MetaNetX MNXR96485.
- ATP + L-glutamine + H2O + UTP -> ADP + CTP + L-glutamate + 2 H+ + phosphate in the cytosol. CTP Synthase (Glutamine) (EC 6.3.4.2), encoded by WKK_RS02395. Rhea 26429; KEGG R00573; MetaNetX MNXR96945.
- ATP + Uridine -> ADP + H+ + UMP in the cytosol. Uridine Kinase (ATP:Uridine) (EC 2.7.1.213, 2.7.1.48), encoded by udk [WKK_RS06650]. KEGG R00964; MetaNetX MNXR105162.
- Cytidine + dCTP -> CMP + dCDP + H+ in the cytosol. cytidine kinase (dCTP:Cytidine) (EC 2.7.1.48), encoded by udk [WKK_RS06650]. MetaNetX MNXR73903.
- Cytidine + dUTP -> CMP + dUDP + H+ in the cytosol. cytidine kinase (dUTP:Cytidine) (EC 2.7.1.48), encoded by udk [WKK_RS06650]. MetaNetX MNXR73904.
- Cytidine + dATP -> CMP + dADP + H+ in the cytosol. cytidine kinase (dATP:Cytidine) (EC 2.7.1.48), encoded by udk [WKK_RS06650]. MetaNetX MNXR59265.
- Cytidine + dGTP -> CMP + dGDP + H+ in the cytosol. cytidine kinase (dGTP:Cytidine) (EC 2.7.1.48), encoded by udk [WKK_RS06650]. MetaNetX MNXR73843.
- Cytidine + dTTP -> CMP + dTDP + H+ in the cytosol. cytidine kinase (dTTP:Cytidine) (EC 2.7.1.48), encoded by udk [WKK_RS06650]. MetaNetX MNXR73844.
- GTP + Uridine -> GDP + H+ + UMP in the cytosol. uridine kinase (GTP:Uridine) (EC 2.7.1.48), encoded by udk [WKK_RS06650]. KEGG R00968; MetaNetX MNXR105163.
- ITP(3-) + Uridine -> H+ + IDP(3-) + UMP in the cytosol. uridine kinase (ITP:Uridine) (EC 2.7.1.48), encoded by udk [WKK_RS06650]. KEGG R00970; MetaNetX MNXR105164.
- Uridine + UTP -> H+ + UDP + UMP in the cytosol. uridine kinase (UTP:Uridine) (EC 2.7.1.48), encoded by udk [WKK_RS06650]. MetaNetX MNXR73712.
- dCTP + Uridine -> dCDP + H+ + UMP in the cytosol. uridine kinase (dCTP:Uridine) (EC 2.7.1.48), encoded by udk [WKK_RS06650]. MetaNetX MNXR73895.
- dUTP + Uridine -> dUDP + H+ + UMP in the cytosol. uridine kinase (dUTP:Uridine) (EC 2.7.1.48), encoded by udk [WKK_RS06650]. MetaNetX MNXR73896.
- dATP + Uridine -> dADP + H+ + UMP in the cytosol. uridine kinase (dATP:Uridine) (EC 2.7.1.48), encoded by udk [WKK_RS06650]. MetaNetX MNXR59266.
- dGTP + Uridine -> dGDP + H+ + UMP in the cytosol. uridine kinase (dGTP:Uridine) (EC 2.7.1.48), encoded by udk [WKK_RS06650]. MetaNetX MNXR73814.
- dTTP + Uridine -> dTDP + H+ + UMP in the cytosol. uridine kinase (dTTP:Uridine) (EC 2.7.1.48), encoded by udk [WKK_RS06650]. MetaNetX MNXR73845.
- alpha-D-Ribose 5-phosphate + uracil <-> H2O + Pseudouridine 5-phosphate in the cytosol. yUMP synthetase (EC 4.2.1.70), encoded by (truB [WKK_RS05965] and truA [WKK_RS04345]) or unknown genes and WKK_RS06335 and WKK_RS06455 and unknown gene). MetaNetX MNXR70083.